Pathway: Sulfur relay system - Staphylococcus aureus subsp. aureus TCH60
KEGG pathway suq04122
Organism: Staphylococcus aureus subsp. aureus TCH60 (Prokaryotes > Bacteria > Bacilli > Staphylococcus)
The steps and any description are KEGG's general ones. This genome's genes are matched to them by orthology.
Class: Genetic Information Processing > Folding, sorting and degradation

## Interactions and regulation (reference wiring, genes placed by orthology)
- moaD binds HMPREF0772_10922 [moeB].
- moaD activates moaE.
- HMPREF0772_11519 [iscS]/HMPREF0772_11436 [iscS] activates HMPREF0772_10922 [moeB].
- HMPREF0772_11519 [iscS]/HMPREF0772_11436 [iscS] activates thiI.

## Genes
- HMPREF0772_11519: aminotransferase, class V [K04487; EC 2.8.1.7]
- HMPREF0772_11436: aminotransferase, class V [K04487; EC 2.8.1.7]
- trmU (HMPREF0772_11520): tRNA (5-methylaminomethyl-2-thiouridylate)-methyltransferase [K00566; EC 2.8.1.13]
- moaE (HMPREF0772_10927): molybdopterin converting factor, subunit 2 [K03635; EC 2.8.1.12]
- moaA (HMPREF0772_10930): molybdenum cofactor biosynthesis protein A [K03639; EC 4.1.99.22]
- moaD (HMPREF0772_10928): molybdopterin converting factor, subunit 1 [K03636]
- HMPREF0772_10922: ThiF family protein [K21029; EC 2.7.7.80]
- moaC (HMPREF0772_10924): molybdenum cofactor biosynthesis protein C [K03637; EC 4.6.1.17]
- HMPREF0772_10923: molybdenum cofactor synthesis domain protein [K03638; EC 2.7.7.75]
- thiI (HMPREF0772_11437): thiamine biosynthesis/tRNA modification protein ThiI [K03151; EC 2.8.1.4]
